Pyruvate metabolism in Escherichia coli str clone D i14
Subsystem of AGORA2 Escherichia coli str clone D i14, a genome-scale metabolic model of Escherichia coli str clone D i14, version 2.01. It holds 24 reactions and 41 genes.

1. acetaldehyde dehydrogenase (acetylating) (ACALD), EC 1.2.1.10
   Acetaldehyde + CoA + NAD+ ⇌ Acetyl-CoA + H+ + NADH  (cytosol)
   Genes: I14_RS07620 or I14_RS13765

2. Acetyl-CoA:carbon-dioxide ligase (ADP-forming) (ACCOACL), EC 6.4.1.2
   Acetyl-CoA + Carboxybiotin-carboxyl-carrier protein → Holocarboxylase (biotin covalent bound to Lys residue of apoC) + Malonyl-CoA  (cytosol)
   Genes: I14_RS13185 and I14_RS00995

3. Pyruvate-flavodoxin oxidoreductase (EC 1.2.7.-) (POR4), EC 1.2.7.1
   Acetyl-CoA + CO2 + Reduced ferredoxin ⇌ CoA + Oxidized ferredoxin + H+ + Pyruvate  (cytosol)
   Genes: I14_RS08215

4. D-Lactate Dehydrogenase (LDH_D), EC 1.1.1.28
   D-lactate + NAD+ ⇌ H+ + NADH + Pyruvate  (cytosol)
   Genes: I14_RS12260 or I14_RS08230

5. pyruvate formate lyase (PFL), EC 2.3.1.54
   CoA + Pyruvate → Acetyl-CoA + Formate  (cytosol)
   Genes: (I14_RS22160 or I14_RS17585 or I14_RS04315) or (I14_RS22165 or I14_RS04320 or I14_RS04705)

6. phosphotransacetylase (PTAr), EC 2.3.1.8
   Acetyl-CoA + phosphate ⇌ Acetyl phosphate + CoA  (cytosol)
   Genes: I14_RS13095

7. acetate kinase (ACKr), EC 2.7.2.1
   Acetate + ATP ⇌ Acetyl phosphate + ADP  (cytosol)
   Genes: I14_RS17590 or I14_RS13090

8. acylphosphatase (2) (ACYP_2), EC 3.6.1.7
   Acetyl phosphate + H2O → Acetate + H+ + phosphate  (cytosol)
   Genes: I14_RS05015

9. Formate-hydrogen lyase (FHL), EC 1.2.1.2, 1.12.1.2
   Formate + H+ → CO2 + Hydrogen  (cytosol)

10. pyruvate oxidase (POX), EC 1.2.2.2
   H2O + Pyruvate + Ubiquinone-8 → Acetate + CO2 + Ubiquinol-8  (cytosol)
   Genes: I14_RS04560

11. 2-Oxogluterate synthase (AKGS), EC 1.2.4.2, 1.8.1.4, 2.3.1.61
   CO2 + NADH + Succinyl-CoA → 2-Oxoglutarate + CoA + NAD+  (cytosol)
   Genes: (I14_RS22785 or I14_RS03805) or I14_RS22795 or (I14_RS22790 or I14_RS03810)

12. alcohol dehydrogenase (glycerol) (ALCD19), EC 1.1.1.1
   D-Glyceraldehyde + H+ + NADH ⇌ Glycerol + NAD+  (cytosol)
   Genes: I14_RS21765 or I14_RS03595 or I14_RS23985 or I14_RS08625 or I14_RS02105 or I14_RS20065 or I14_RS07620

13. Lactaldehyde Dehydrogenase (LCADi), EC 1.2.1.22
   H2O + (S)-lactaldehyde + NAD+ → 2 H+ + L-lactate + NADH  (cytosol)
   Genes: I14_RS20055 or I14_RS08295

14. L-Lactate dehydrogenase, irreversible (L_LACD)
   2 Ferricytochrome c + L-lactate → 2 Ferrocytochrome C + 2 H+ + Pyruvate  (cytosol)
   Genes: I14_RS20140

15. L-Lactate dehydrogenase (ubiquinone) (L_LACD2), EC 1.1.2.3
   L-lactate + Ubiquinone-8 → Pyruvate + Ubiquinol-8  (cytosol)
   Genes: I14_RS20140

16. L-Lactate dehydrogenase (menaquinone) (L_LACD3), EC 1.1.2.3
   L-lactate + Menaquinone 8 → Menaquinol 8 + Pyruvate  (cytosol)
   Genes: I14_RS20140

17. Malic Enzyme (NADP) (ME2), EC 1.1.1.40
   L-malate + NADP+ → CO2 + NADPH + Pyruvate  (cytosol)
   Genes: I14_RS13805

18. phosphoenolpyruvate carboxylase, reversible (PPCr), EC 4.1.1.31
   H+ + Oxaloacetate + phosphate ⇌ CO2 + H2O + Phosphoenolpyruvate  (cytosol)
   Genes: I14_RS22185

19. Dihydroxyacetone phosphotransferase (DHAPT), EC 2.7.1.121
   glycerone + Phosphoenolpyruvate → Dihydroxyacetone phosphate + Pyruvate  (cytosol)
   Genes: (I14_RS24365 or I14_RS07375) or (I14_RS24365 or I14_RS07375) or (I14_RS07375 or I14_RS24365) or I14_RS07380 or (I14_RS24365 or I14_RS07375) or I14_RS07385

20. Methylglyoxal Synthase (MGSA), EC 4.2.3.3
   Dihydroxyacetone phosphate → methylglyoxal + phosphate  (cytosol)
   Genes: I14_RS04985

21. Lactoylglutathione Lyase (LGTHL), EC 4.4.1.5
   Reduced glutathione + methylglyoxal → (R)-S-lactoylglutathionate(1-)  (cytosol)
   Genes: I14_RS09305

22. Hydroxyacylglutathione Hydrolase (GLYOX), EC 3.1.2.6
   H2O + (R)-S-lactoylglutathionate(1-) → Reduced glutathione + H+ + D-lactate  (cytosol)
   Genes: I14_RS01150

23. D-Lactate dehydrogenase irreversible (D_LACD), EC 1.1.2.4, 1.1.2.5
   2 Ferricytochrome c + D-lactate → 2 Ferrocytochrome C + 2 H+ + Pyruvate  (cytosol)
   Genes: I14_RS08230 or I14_RS12260

24. D-lactate dehydrogenase (LDH_D2), EC 1.1.2.4
   D-lactate + Ubiquinone-8 → Pyruvate + Ubiquinol-8  (cytosol)
   Genes: I14_RS08230 or I14_RS12260

Genes: I14_RS07620, I14_RS13765, I14_RS13185, I14_RS00995, I14_RS17590, I14_RS13090, I14_RS05015, I14_RS22785, I14_RS03805, I14_RS22795, I14_RS22790, I14_RS03810, I14_RS21765, I14_RS03595, I14_RS23985, I14_RS08625, I14_RS02105, I14_RS20065, I14_RS24365, I14_RS07375, I14_RS07380, I14_RS07385, I14_RS08230, I14_RS12260, I14_RS01150, I14_RS20055, I14_RS08295, I14_RS09305, I14_RS20140, I14_RS13805, I14_RS04985, I14_RS22160, I14_RS17585, I14_RS04315, I14_RS22165, I14_RS04320, I14_RS04705, I14_RS08215, I14_RS04560, I14_RS22185, I14_RS13095